model (C-CoMP-STC/GEM-mit1002): Transport, Mitochondrial
Organism: an organism or community that the file does not name
10 reactions.
The model file names no subsystems; reactions are grouped by the subsystem or pathway that their identifiers have in BiGG, VMH, KEGG or MetaCyc, so a group may be only a fragment of its pathway.

reaction | equation | compartment | EC | gene rule | PMID
H2Ot5 | H2O [extracellular space] ⇌ H2O [cytosol] | several | - | - | -
ARGt2 | L-Arginine [extracellular space] + H+ [extracellular space] ⇌ L-Arginine [cytosol] + H+ [cytosol] | several | - | - | -
L-asparagine transport in via proton symport | H+ [extracellular space] + L-Asparagine [extracellular space] ⇌ L-Asparagine [cytosol] + H+ [cytosol] | several | - | - | -
SERt2 | L-Serine [extracellular space] + H+ [extracellular space] ⇌ H+ [cytosol] + L-Serine [cytosol] | several | 2.A.42.-.- | - | -
Aspartate-H+ symport | L-Aspartate [extracellular space] + H+ [extracellular space] ⇌ H+ [cytosol] + L-Aspartate [cytosol] | several | - | - | -
L-tryptophan transport in via proton symport | H+ [extracellular space] + L-Tryptophan [extracellular space] ⇌ L-Tryptophan [cytosol] + H+ [cytosol] | several | 2.A.3.1.- | - | -
L-methionine reversible transport via proton symport | H+ [extracellular space] + L-Methionine [extracellular space] ⇌ H+ [cytosol] + L-Methionine [cytosol] | several | - | - | -
glycine transport in/out via proton symport | H+ [extracellular space] + Glycine [extracellular space] ⇌ H+ [cytosol] + Glycine [cytosol] | several | 2.A.3.1.- | - | -
PHEt6 | L-Phenylalanine [extracellular space] + H+ [extracellular space] ⇌ H+ [cytosol] + L-Phenylalanine [cytosol] | several | 2.A.3.1.- | - | -
Acetate transport via diffusion (extracellular to periplasm) | Acetate [extracellular space] → Acetate [cytosol] | several | - | - | -